Glycolysis/gluconeogenesis in Salmonella enterica subsp enterica serovar Enteritidis str SARB17
Subsystem of AGORA2 Salmonella enterica subsp enterica serovar Enteritidis str SARB17, a genome-scale metabolic model of Salmonella enterica subsp enterica serovar Enteritidis str SARB17, version 2.01. It holds 37 reactions and 53 genes.

1. 6-phospho-beta-glucosidase (6PHBG), EC 3.2.1.86
   H2O + Salicin 6-phosphate -> 2-(Hydroxymethyl)phenol + D-Glucose 6-phosphate  (cytosol)
   Genes: WP_001230141.1 or SEEERB17_RS35685

2. alpha-D-Glucose 6-phosphate ketol-isomerase (G6PI), EC 5.3.1.9
   D-Glucose 6-phosphate <-> beta-D-glucose 6-phosphate  (cytosol)
   Genes: SEEERB17_RS40775 or WP_001728447.1

3. beta-D-Glucose 6-phosphate ketol-isomerase (G6PI3), EC 5.3.1.9
   beta-D-glucose 6-phosphate <-> D-Fructose 6-phosphate  (cytosol)
   Genes: SEEERB17_RS40775 or WP_001728447.1

4. Phosphofructokinase (PFK), EC 2.7.1.11
   ATP + D-Fructose 6-phosphate -> ADP + D-Fructose 1,6-bisphosphate + H+  (cytosol)
   Genes: 1029984.3.4456_23.peg or 1029984.3.593_22.peg

5. Fructose-Bisphosphate Aldolase (FBA), EC 4.1.2.13
   D-Fructose 1,6-bisphosphate <-> Dihydroxyacetone phosphate + Glyceraldehyde 3-phosphate  (cytosol)
   Genes: 1029984.3.3398_4.peg or 1029984.3.909_5.peg

6. Triose-Phosphate Isomerase (TPI), EC 5.3.1.1
   Dihydroxyacetone phosphate <-> Glyceraldehyde 3-phosphate  (cytosol)
   Genes: 1029984.3.572_45.peg

7. Glyceraldehyde-3-Phosphate Dehydrogenase (GAPD), EC 1.2.1.12, 1.2.1.59
   Glyceraldehyde 3-phosphate + NAD+ + phosphate <-> 3-Phospho-D-glyceroyl phosphate + H+ + NADH  (cytosol)
   Genes: 1029984.3.2515_11.peg or 1029984.3.2516_11.peg

8. Acylphosphatase (ACYP), EC 3.6.1.7
   3-Phospho-D-glyceroyl phosphate + H2O -> 3-Phospho-D-glycerate + H+ + phosphate  (cytosol)
   Genes: SEEERB17_RS32310

9. Phosphoglycerate Kinase (PGK), EC 2.7.2.3
   3-Phospho-D-glycerate + ATP <-> 3-Phospho-D-glyceroyl phosphate + ADP  (cytosol)
   Genes: 1029984.3.910_30.peg

10. Diphosphoglyceromutase (DPGM), EC 5.4.2.4
   3-Phospho-D-glyceroyl phosphate <-> 2,3-bisphosphonato-D-glycerate(5-) + H+  (cytosol)
   Genes: WP_001103643.1 or SEEERB17_RS46520 or SEEERB17_RS46425

11. D-Glyceraldehyde-3-phosphate:NADP+ oxidoreductase(phosphorylating) (GAPD_NADP), EC 1.2.1.13, 1.2.1.59
   Glyceraldehyde 3-phosphate + NADP+ + phosphate <-> 3-Phospho-D-glyceroyl phosphate + H+ + NADPH  (cytosol)
   Genes: 1029984.3.1532_12.peg

12. Phosphoglycerate Mutase (PGM), EC 5.4.2.1, 5.4.2.11, 5.4.2.12
   D-Glycerate 2-phosphate <-> 3-Phospho-D-glycerate  (cytosol)
   Genes: 1029984.3.2685_33.peg or 1029984.3.4255_33.peg

13. Fructose-Bisphosphatase (FBP), EC 3.1.3.11
   D-Fructose 1,6-bisphosphate + H2O -> D-Fructose 6-phosphate + phosphate  (cytosol)
   Genes: 1029984.3.1625_8.peg or 1029984.3.568_10.peg

14. Glucose-6-Phosphate Isomerase (PGI), EC 5.3.1.9
   D-Glucose 6-phosphate <-> D-Fructose 6-phosphate  (cytosol)
   Genes: 1029984.3.3309_27.peg

15. Phosphoglucomutase (PGMT), EC 5.4.2.2, 5.4.2.5, 5.4.2.8
   D-Glucose 1-phosphate <-> D-Glucose 6-phosphate  (cytosol)

16. Salicin 6 phosphate glucohydrolase (6PHBG2), EC 3.2.1.86
   H2O + Salicin 6-phosphate -> 2-(Hydroxymethyl)phenol + beta-D-glucose 6-phosphate  (cytosol)
   Genes: (WP_001230141.1 or SEEERB17_RS35685) or (SEEERB17_RS35685 or WP_001230141.1)

17. Arbutin 6-phosphate glucohydrolase (AB6PGH), EC 3.2.1.86
   Arbutin 6-phosphate + H2O -> D-Glucose 6-phosphate + Hydroquinone  (cytosol)
   Genes: WP_001230141.1 or SEEERB17_RS35685

18. Arbutin 6-phosphate glucohydrolase (AB6PGH2), EC 3.2.1.86
   Arbutin 6-phosphate + H2O -> beta-D-glucose 6-phosphate + Hydroquinone  (cytosol)
   Genes: (WP_001230141.1 or SEEERB17_RS35685) or (WP_001230141.1 or SEEERB17_RS35685)

19. alcohol dehydrogenase (ethanol) (ALCD2x), EC 1.1.1.1, 1.1.1.71
   Ethanol + NAD+ <-> Acetaldehyde + H+ + NADH  (cytosol)
   Genes: (WP_001727706.1 or SEEERB17_RS33615 or WP_000864928.1 or SEEERB17_RS38760) or (WP_001727706.1 or SEEERB17_RS33615 or WP_000864928.1 or SEEERB17_RS38760)

20. Aldehyde Dehydrogenase (Acetaldehyde, NAD) (ALDD2x), EC 1.2.1.3, 1.2.1.5
   Acetaldehyde + H2O + NAD+ -> Acetate + 2 H+ + NADH  (cytosol)
   Genes: SEEERB17_RS46835 or WP_000183988.1

21. Acetyl Coenzyme A Synthetase (ACS), EC 6.2.1.1
   Acetate + ATP + CoA -> Acetyl-CoA + AMP + Diphosphate  (cytosol)
   Genes: SEEERB17_RS40485 or WP_000083874.1

22. pyruvate dehydrogenase (dihydrolipoamide) reversible (PDHbr), EC 2.3.1.12
   S-Acetyldihydrolipoamide + CoA <-> Acetyl-CoA + dihydrolipoamide  (cytosol)
   Genes: SEEERB17_RS28885

23. pyruvate dehydrogenase (dihydrolipoamide dehydrogenase) (PDHc), EC 1.8.1.4
   dihydrolipoamide + NAD+ -> H+ + lipoamide + NADH  (cytosol)
   Genes: SEEERB17_RS29230

24. Thiamin diphosphate carboxylase (THMPPC)
   Acetaldehyde + Thiamine diphosphate <-> Hydroxy ethyl Thiamin diphosphate  (cytosol)
   Genes: SEEERB17_RS47265 or SEEERB17_RS47265

25. 6-phospho-beta-glucosidase (BGLA1), EC 3.2.1.86
   6-Phospho-beta-D-glucosyl-(1,4)-D-glucose + H2O -> D-Glucose 6-phosphate + D-glucose  (cytosol)
   Genes: (SEEERB17_RS35685 or WP_001230141.1) or (SEEERB17_RS35685 or WP_001230141.1)

26. aldose 1-epimerase (glucose), reversible (GALM1r), EC 5.1.3.3
   beta D-glucose <-> D-glucose  (cytosol)
   Genes: (WP_001728055.1 or SEEERB17_RS44955) or SEEERB17_RS44940

27. Hexokinase (D-Glucose:ATP) (HEX1), EC 2.7.1.1, 2.7.1.2
   ATP + D-glucose -> ADP + D-Glucose 6-phosphate + H+  (cytosol)

28. Enolase (ENO), EC 4.2.1.11
   D-Glycerate 2-phosphate <-> H2O + Phosphoenolpyruvate  (cytosol)
   Genes: 1029984.3.202_3.peg

29. Pyruvate Kinase (PYK), EC 2.7.1.40
   ADP + H+ + Phosphoenolpyruvate -> ATP + Pyruvate  (cytosol)
   Genes: 1029984.3.1389_36.peg or 1029984.3.3884_36.peg or 1029984.3.3885_36.peg

30. L-Lactate Dehydrogenase (LDH_L), EC 1.1.1.27
   L-lactate + NAD+ <-> H+ + NADH + Pyruvate  (cytosol)
   Genes: SEEERB17_RS38355 or SEEERB17_RS38355

31. phosphoenolpyruvate synthase (PPS), EC 2.7.9.2
   ATP + H2O + Pyruvate -> AMP + 2 H+ + Phosphoenolpyruvate + phosphate  (cytosol)
   Genes: WP_000069340.1 or SEEERB17_RS38840

32. fructose-1-phosphate kinase (FRUK), EC 2.7.1.56
   ATP + D-Fructose 1-phosphate -> ADP + D-Fructose 1,6-bisphosphate + H+  (cytosol)
   Genes: ((SEEERB17_RS44260 or WP_000091249.1) and unknown gene) or (WP_001728868.1 or SEEERB17_RS44950)

33. Glucose-1-phosphatase, irreversible (G1PPi)
   D-Glucose 1-phosphate + H2O -> D-glucose + phosphate  (cytosol)
   Genes: WP_000965695.1 or SEEERB17_RS46725

34. glucose-1-phosphate adenylyltransferase (GLGC), EC 2.7.7.27
   ATP + D-Glucose 1-phosphate + H+ -> ADP alpha-D-glucoside(2-) + Diphosphate  (cytosol)
   Genes: (WP_000253995.1 or SEEERB17_RS37045) and unknown gene

35. 3-Phospho-D-erythronate hydro-lyase (PEHL)
   3-Phospho-D-erythronate <-> H2O + Phosphoenol-4-deoxy-3-tetrulosonate  (cytosol)
   Genes: SEEERB17_RS36450 or WP_001728018.1

36. Phosphofructokinase (PFK_2), EC 2.7.1.11
   ATP + D-Tagatose 6-phosphate -> ADP + H+ + D-Tagatose 1,6-biphosphate  (cytosol)
   Genes: (unknown gene and (SEEERB17_RS44260 or WP_000091249.1)) or (WP_001728868.1 or SEEERB17_RS44950)

37. D-Glyceraldehyde:NAD+ Oxidoreductase Ec:1.2.1.3 (r0392)
   D-Glyceraldehyde + H2O + NAD+ <-> D-glycerate + 2 H+ + NADH  (cytosol)
   Genes: SEEERB17_RS46835 or WP_000183988.1

Genes: WP_001230141.1, SEEERB17_RS35685, SEEERB17_RS40485, WP_000083874.1, SEEERB17_RS32310, WP_001727706.1, SEEERB17_RS33615, WP_000864928.1, SEEERB17_RS38760, SEEERB17_RS46835, WP_000183988.1, WP_001103643.1, SEEERB17_RS46520, SEEERB17_RS46425, 1029984.3.202_3.peg, 1029984.3.3398_4.peg, 1029984.3.909_5.peg, 1029984.3.1625_8.peg, 1029984.3.568_10.peg, SEEERB17_RS44260, WP_000091249.1, WP_001728868.1, SEEERB17_RS44950, WP_000965695.1, SEEERB17_RS46725, SEEERB17_RS40775, WP_001728447.1, WP_001728055.1, SEEERB17_RS44955, SEEERB17_RS44940, 1029984.3.2515_11.peg, 1029984.3.2516_11.peg, 1029984.3.1532_12.peg, WP_000253995.1, SEEERB17_RS37045, SEEERB17_RS38355, SEEERB17_RS28885, SEEERB17_RS29230, SEEERB17_RS36450, WP_001728018.1, 1029984.3.4456_23.peg, 1029984.3.593_22.peg, 1029984.3.3309_27.peg, 1029984.3.910_30.peg, 1029984.3.2685_33.peg, 1029984.3.4255_33.peg, WP_000069340.1, SEEERB17_RS38840, 1029984.3.1389_36.peg, 1029984.3.3884_36.peg, 1029984.3.3885_36.peg, SEEERB17_RS47265, 1029984.3.572_45.peg